Lysine biosynthesis in Rhodanobacter denitrificans
Subsystem of KBase model GCF_000230695.2, a genome-scale metabolic model of Rhodanobacter denitrificans. It holds 8 reactions and 6 genes.
The model file names no subsystems; reactions are grouped by the subsystem or pathway that their identifiers have in BiGG, VMH, KEGG or MetaCyc, so a group may be only a fragment of its pathway.

1. rxn03012 (rxn03012_c0), EC 3.5.99.-
   L-2-Amino-6-oxopimelate => H2O + H+ + tetrahydrodipicolinate  (cytosol)

2. Succinyl-CoA:2,3,4,5-tetrahydropyridine-2,6-dicarboxylate N-succinyltransferase (rxn03031_c0), EC 2.3.1.117
   CoA + N-Succinyl-L-2-amino-6-oxopimelate => H2O + Succinyl-CoA + tetrahydrodipicolinate  (cytosol)
   Genes: R2APBS1_RS13510

3. N-Succinyl-LL-2,6-diaminoheptanedioate amidohydrolase (rxn01973_c0), EC 3.5.1.18
   H2O + N-Succinyl-L-2,6-diaminopimelate <=> Succinate + LL-2,6-Diaminopimelate  (cytosol)
   Genes: R2APBS1_RS13495

4. LL-2,6-Diaminoheptanedioate 2-epimerase (rxn01974_c0), EC 5.1.1.7
   LL-2,6-Diaminopimelate <=> meso-2,6-Diaminopimelate  (cytosol)
   Genes: R2APBS1_RS19180

5. UDP-N-acetylmuramoyl-L-alanyl-D-glutamate:(L)-meso-2,6-diaminoheptanedioate gamma-ligase (ADP-forming) (rxn02011_c0), EC 6.3.2.13
   ATP + meso-2,6-Diaminopimelate + UDP-N-acetylmuramoyl-L-alanyl-D-glutamate => ADP + Phosphate + H+ + UDP-N-acetylmuramoyl-L-alanyl-D-gamma-glutamyl-meso-2-6-diaminopimelate  (cytosol)
   Genes: R2APBS1_RS15895

6. UDP-N-acetylmuramoyl-L-alanyl-D-glutamyl-meso-2,6-diaminoheptanedioate:D-alanyl-D-alanine ligase(ADP-forming) (rxn03164_c0), EC 6.3.2.10, 6.3.2.15
   ATP + Ala-Ala + UDP-N-acetylmuramoyl-L-alanyl-D-gamma-glutamyl-meso-2-6-diaminopimelate => ADP + Phosphate + H+ + UDP-N-acetylmuramoyl-L-alanyl-D-glutamyl-6-carboxy-L-lysyl-D-alanyl- D-alanine  (cytosol)

7. meso-2,6-diaminoheptanedioate carboxy-lyase (L-lysine-forming) (rxn00313_c0), EC 4.1.1.20
   H+ + meso-2,6-Diaminopimelate => CO2 + L-Lysine  (cytosol)
   Genes: R2APBS1_RS16575 and R2APBS1_RS15515

8. 2,3,4,5-Tetrahydrodipicolinate:NADP+ oxidoreductase (rxn02929_c0), EC 1.3.1.26
   NADPH + H+ + Dihydrodipicolinate => NADP + tetrahydrodipicolinate  (cytosol)